# Vancomycin resistance - Prosthecochloris sp. SCSIO W1101
KEGG pathway prow01502
Organism: Prosthecochloris sp. SCSIO W1101 (Prokaryotes > Bacteria > Chlorobiota > Prosthecochloris)
Genes are placed on KEGG's reference pathway by orthology. The organism may not use every step.
Class: Human Diseases > Drug resistance: antimicrobial

[Genes]
  OO006_08545: D-alanine--D-alanine ligase [K01921; EC 6.3.2.4]
  alr (OO006_02020): alanine racemase [K01775; EC 5.1.1.1]
  OO006_13890: UDP-N-acetylmuramoyl-tripeptide--D-alanyl-D-alanine ligase [K01929; EC 6.3.2.10]
  mraY (OO006_13885): phospho-N-acetylmuramoyl-pentapeptide-transferase [K01000; EC 2.7.8.13]
  murG (OO006_13870): undecaprenyldiphospho-muramoylpentapeptide beta-N-acetylglucosaminyltransferase [K02563; EC 2.4.1.227]
